Cardiolipin Biosynthesis CL(i-12:0/i-12:0/i-14:0/23:0) (SMP0376376)

Organism: Homo sapiens
Category: Metabolite Pathway / Metabolic

Summary:
Cardiolipin (CL) is an important component of the inner mitochondrial membrane where it constitutes about 20% of the total lipid composition. It is essential for the optimal function of numerous enzymes that are involved in mitochondrial energy metabolism (Wikipedia). Cardiolipin biosynthesis occurs mainly in the mitochondria, but there also exists an alternative synthesis route for CDP-diacylglycerol that takes place in the endoplasmic reticulum. This second route may supplement this pathway. All membrane-localized enzymes are coloured dark green in the image. First, dihydroxyacetone phosphate (or glycerone phosphate) from glycolysis is used by the cytosolic enzyme glycerol-3-phosphate dehydrogenase [NAD(+)] to synthesize sn-glycerol 3-phosphate. Second, the mitochondrial outer membrane enzyme glycerol-3-phosphate acyltransferase esterifies an acyl-group to the sn-1 position of sn-glycerol 3-phosphate to form 1-acyl-sn-glycerol 3-phosphate (lysophosphatidic acid or LPA). Third, the enzyme 1-acyl-sn-glycerol-3-phosphate acyltransferase converts LPA into phosphatidic acid (PA or 1,2-diacyl-sn-glycerol 3-phosphate) by esterifying an acyl-group to the sn-2 position of the glycerol backbone. PA is then transferred to the inner mitochondrial membrane to continue cardiolipin synthesis. Fourth, magnesium-dependent phosphatidate cytidylyltransferase catalyzes the conversion of PA into CDP-diacylglycerol. Fifth, CDP-diacylglycerol--glycerol-3-phosphate 3-phosphatidyltransferase synthesizes phosphatidylglycerophosphate (PGP). Sixth, phosphatidylglycerophosphatase and protein-tyrosine phosphatase dephosphorylates PGP to form phosphatidylglycerol (PG). Last, cardiolipin synthase catalyzes the synthesis of cardiolipin by transferring a phosphatidyl group from a second CDP-diacylglycerol to PG. It requires a divalent metal cation cofactor.

Proteins:
Glycerol-3-phosphate dehydrogenase [NAD(+)], cytoplasmic (GPD1, P21695); 1-Acyl-sn-glycerol-3-phosphate acyltransferase epsilon (AGPAT5, Q9NUQ2); Phosphatidate cytidylyltransferase 2 (CDS2, O95674); CDP-diacylglycerol--glycerol-3-phosphate 3-phosphatidyltransferase, mitochondrial (PGS1, Q32NB8); Phosphatidylglycerophosphatase and protein-tyrosine phosphatase 1 (PTPMT1, Q8WUK0); Cardiolipin synthase (CRLS1, Q9UJA2); Glycerol-3-phosphate acyltransferase

Genes in the diagram:
GPAM

Metabolites:
CDP-DG(i-12:0/i-12:0); Coenzyme A; Cytidine monophosphate; Cytidine triphosphate; Dihydroxyacetone phosphate; Glycerol 3-phosphate; Hydrogen Ion; Isododecanoyl-CoA; LysoPA(i-12:0/0:0); NAD; NADH; PA(i-12:0/i-12:0); PG(16:0/16:0); PGP(i-12:0/i-12:0); Phosphate; Pyrophosphate; Water

Reactions among these elements:
1. Dihydroxyacetone phosphate + NADH => Glycerol 3-phosphate + NAD; catalyst: Glycerol-3-phosphate dehydrogenase [NAD(+)], cytoplasmic (GPD1)
2. Isododecanoyl-CoA + Glycerol 3-phosphate => Coenzyme A + LysoPA(i-12:0/0:0); catalyst: Glycerol-3-phosphate acyltransferase (GPAM)
3. LysoPA(i-12:0/0:0) + Isododecanoyl-CoA => PA(i-12:0/i-12:0) + Coenzyme A; catalyst: 1-Acyl-sn-glycerol-3-phosphate acyltransferase epsilon (AGPAT5)
4. Cytidine triphosphate + PA(i-12:0/i-12:0) => Pyrophosphate + CDP-DG(i-12:0/i-12:0); catalyst: Phosphatidate cytidylyltransferase 2 (CDS2)
5. CDP-DG(i-12:0/i-12:0) + Glycerol 3-phosphate => PGP(i-12:0/i-12:0) + Cytidine monophosphate; catalyst: CDP-diacylglycerol--glycerol-3-phosphate 3-phosphatidyltransferase, mitochondrial (PGS1)

References:
PMID 16678169, PMID 21173190, PMID 22409430, PMID 16460752, PMID 24549054, PMID 7772607, PMID 14702039, PMID 17974005